# Microbial metabolism in diverse environments - Ralstonia wenshanensis (part 3 of 3)
KEGG pathway rwe01120
Organism: Ralstonia wenshanensis (Prokaryotes > Bacteria > Betaproteobacteria > Ralstonia)
The steps and any description are KEGG's general ones. This genome's genes are matched to them by orthology.
Only part of this genome's gene assignments is listed here.

[Further reactions]
alpha-D-Glucose <=> beta-D-Glucose (R01602, EC 5.1.3.3). Catalysed by aldose 1-epimerase: KOL96_02655, KOL96_12800, KOL96_20550.
D-Glucono-1,5-lactone <=> D-Gluconic acid. D-Glucono-1,5-lactone + H2O <=> D-Gluconic acid (R01519, EC 3.1.1.17). Catalysed by gluconolactonase: KOL96_03190, KOL96_07905.
beta-D-Glucose <=> beta-D-Glucose 6-phosphate. ATP + beta-D-Glucose <=> ADP + beta-D-Glucose 6-phosphate (R01600, EC 2.7.1.2). Catalysed by glucokinase: KOL96_05345.
alpha-D-Glucose <=> alpha-D-Glucose 6-phosphate. ATP + alpha-D-Glucose <=> ADP + alpha-D-Glucose 6-phosphate (R01786, EC 2.7.1.2). Catalysed by glucokinase: KOL96_05345.
D-Glucose 1-phosphate <=> alpha-D-Glucose 6-phosphate (R00959, EC 5.4.2.2). Catalysed by phosphomannomutase / phosphoglucomutase: KOL96_11240.
Butanoyl-CoA <=> Crotonoyl-CoA. Butanoyl-CoA + FAD <=> FADH2 + Crotonoyl-CoA (R01175, EC 1.3.8.1). Catalysed by butyryl-CoA dehydrogenase: KOL96_08605.
Benzoyl phosphate <=> Benzoate. Benzoyl phosphate + H2O <=> Benzoate + Orthophosphate (R01421, EC 3.6.1.7). Catalysed by acylphosphatase: KOL96_23450.
Cholesterol <=> Cholest-4-en-3-one. Cholesterol + Oxygen <=> Cholest-4-en-3-one + Hydrogen peroxide (R01459, EC 1.1.3.6). Catalysed by cholesterol oxidase: KOL96_01840.
Pyridoxine <=> Pyridoxal. Pyridoxine + NADP+ <=> Pyridoxal + NADPH + H+ (R01708, EC 1.1.1.65). Catalysed by pyridoxine 4-dehydrogenase: KOL96_05460.
Pyridoxamine <=> Pyridoxal. Pyridoxamine + H2O + Oxygen <=> Pyridoxal + Ammonia + Hydrogen peroxide (R01710, EC 1.4.3.5). Catalysed by pyridoxamine 5'-phosphate oxidase: pdxH (KOL96_11630).
Pyridoxine <=> Pyridoxal. Pyridoxine + Oxygen <=> Pyridoxal + Hydrogen peroxide (R01711, EC 1.4.3.5). Catalysed by pyridoxamine 5'-phosphate oxidase: pdxH.
L-Homoserine <=> O-Phospho-L-homoserine. ATP + L-Homoserine <=> ADP + O-Phospho-L-homoserine (R01771, EC 2.7.1.39). Catalysed by homoserine kinase type II: KOL96_18420.
O-Phospho-L-homoserine <=> L-Threonine. O-Phospho-L-homoserine + H2O <=> L-Threonine + Orthophosphate (R01466, EC 4.2.3.1). Catalysed by threonine synthase: KOL96_14185.
L-Threonine <=> Glycine. L-Threonine <=> Glycine + Acetaldehyde (R00751, EC 4.1.2.48). Catalysed by threonine aldolase: KOL96_11820.
L-Homoserine <=> L-Aspartate 4-semialdehyde. L-Homoserine + NAD+ <=> L-Aspartate 4-semialdehyde + NADH + H+ (R01773, EC 1.1.1.3). Catalysed by homoserine dehydrogenase: KOL96_14180.
L-Homoserine <=> L-Aspartate 4-semialdehyde. L-Homoserine + NADP+ <=> L-Aspartate 4-semialdehyde + NADPH + H+ (R01775, EC 1.1.1.3). Catalysed by homoserine dehydrogenase: KOL96_14180.
L-Homoserine <=> O-Succinyl-L-homoserine. Succinyl-CoA + L-Homoserine <=> CoA + O-Succinyl-L-homoserine (R01777, EC 2.3.1.46). Catalysed by homoserine O-acetyltransferase/O-succinyltransferase: KOL96_24345.
Pectate <=> Digalacturonate. Pectate + H2O <=> Digalacturonate + Pectate (R02360, EC 3.2.1.15). Catalysed by polygalacturonase: KOL96_03825, KOL96_05380, KOL96_15690.
2,4-Diketo-3-deoxy-L-fuconate <=> (S)-Lactate. 2,4-Diketo-3-deoxy-L-fuconate + H2O <=> (S)-Lactate + Pyruvate (R10691, EC 3.7.1.26). Catalysed by 2,4-didehydro-3-deoxy-L-rhamnonate hydrolase: KOL96_02960, KOL96_14825.
(4R,7R)-4-Isopropenyl-7-methyl-2-oxo-oxepanone <=> (3R)-6-Hydroxy-3-isopropenyl-heptanoate. (4R,7R)-4-Isopropenyl-7-methyl-2-oxo-oxepanone + H2O <=> (3R)-6-Hydroxy-3-isopropenyl-heptanoate (R06390, EC 3.1.1.83). Catalysed by epsilon-lactone hydrolase: KOL96_09650.
epsilon-Caprolactone <=> 6-Hydroxyhexanoic acid. epsilon-Caprolactone + H2O <=> 6-Hydroxyhexanoic acid (R03751, EC 3.1.1.17, 3.1.1.83). Catalysed by gluconolactonase: KOL96_03190, KOL96_07905; epsilon-lactone hydrolase: KOL96_09650.
N-Succinyl-LL-2,6-diaminoheptanedioate <=> LL-2,6-Diaminoheptanedioate. N-Succinyl-LL-2,6-diaminoheptanedioate + H2O <=> Succinate + LL-2,6-Diaminoheptanedioate (R02734, EC 3.5.1.18). Catalysed by succinyl-diaminopimelate desuccinylase: dapE (KOL96_14500).
LL-2,6-Diaminoheptanedioate <=> meso-2,6-Diaminoheptanedioate (R02735, EC 5.1.1.7). Catalysed by diaminopimelate epimerase: dapF (KOL96_08160).
meso-2,6-Diaminoheptanedioate <=> L-Lysine. meso-2,6-Diaminoheptanedioate <=> L-Lysine + CO2 (R00451, EC 4.1.1.20). Catalysed by diaminopimelate decarboxylase: lysA (KOL96_21740).
4-Hydroxy-3-methoxy-benzaldehyde <=> Vanillate. 4-Hydroxy-3-methoxy-benzaldehyde + NAD+ + H2O <=> Vanillate + NADH + H+ (R05699, EC 1.2.1.67). Catalysed by vanillin dehydrogenase: KOL96_05165.
D-Fructose <=> D-Fructose 1-phosphate. Protein N(pi)-phospho-L-histidine + D-Fructose <=> Protein histidine + D-Fructose 1-phosphate (R03232, EC 2.7.1.202). Catalysed by fructose PTS system EIIBC or EIIC component: KOL96_21145.
2-Carboxy-2,5-dihydro-5-oxofuran-2-acetate <=> 3-Carboxy-cis,cis-muconate (R03307, EC 5.5.1.2). Catalysed by 3-carboxy-cis,cis-muconate cycloisomerase: KOL96_18485.
2-Carboxy-2,5-dihydro-5-oxofuran-2-acetate <=> 2-Oxo-2,3-dihydrofuran-5-acetate. 2-Carboxy-2,5-dihydro-5-oxofuran-2-acetate <=> 2-Oxo-2,3-dihydrofuran-5-acetate + CO2 (R03470, EC 4.1.1.44). Catalysed by 4-carboxymuconolactone decarboxylase: KOL96_14945, pcaC (KOL96_18475), KOL96_18625.
Geranoyl-CoA <=> 3-(4-Methylpent-3-en-1-yl)pent-2-enedioyl-CoA. ATP + Geranoyl-CoA + HCO3- <=> ADP + Orthophosphate + 3-(4-Methylpent-3-en-1-yl)pent-2-enedioyl-CoA (R03494, EC 6.4.1.5). Catalysed by geranyl-CoA carboxylase alpha subunit: KOL96_08525; geranyl-CoA carboxylase beta subunit: KOL96_08515.
3-Hydroxy-3-(4-methylpent-3-en-1-yl)glutaryl-CoA <=> 7-Methyl-3-oxo-6-octenoyl-CoA. 3-Hydroxy-3-(4-methylpent-3-en-1-yl)glutaryl-CoA <=> 7-Methyl-3-oxo-6-octenoyl-CoA + Acetate (R08090, EC 4.1.3.4). Catalysed by hydroxymethylglutaryl-CoA lyase: KOL96_08555.
7-Methyl-3-oxo-6-octenoyl-CoA <=> 5-Methylhex-4-enoyl-CoA + Acetyl-CoA. 7-Methyl-3-oxo-6-octenoyl-CoA + CoA <=> 5-Methylhex-4-enoyl-CoA + Acetyl-CoA (R08091, EC 2.3.1.16). Catalysed by acetyl-CoA acyltransferase: KOL96_09825.
(2E)-5-Methylhexa-2,4-dienoyl-CoA <=> 3-Hydroxy-5-methylhex-4-enoyl-CoA. (2E)-5-Methylhexa-2,4-dienoyl-CoA + H2O <=> 3-Hydroxy-5-methylhex-4-enoyl-CoA (R08093, EC 4.2.1.17). Catalysed by enoyl-CoA hydratase: KOL96_21190; 3-hydroxyacyl-CoA dehydrogenase / enoyl-CoA hydratase / 3-hydroxybutyryl-CoA epimerase: KOL96_04915.
3-Hydroxy-5-methylhex-4-enoyl-CoA <=> 5-Methyl-3-oxo-4-hexenoyl-CoA. 3-Hydroxy-5-methylhex-4-enoyl-CoA + NAD+ <=> 5-Methyl-3-oxo-4-hexenoyl-CoA + NADH + H+ (R08094, EC 1.1.1.35). Catalysed by 3-hydroxyacyl-CoA dehydrogenase / enoyl-CoA hydratase / 3-hydroxybutyryl-CoA epimerase: KOL96_04915.
5-Methyl-3-oxo-4-hexenoyl-CoA <=> 3-Methylcrotonyl-CoA. 5-Methyl-3-oxo-4-hexenoyl-CoA + CoA <=> 3-Methylcrotonyl-CoA + Acetyl-CoA (R08095, EC 2.3.1.16). Catalysed by acetyl-CoA acyltransferase: KOL96_09825.
4-Hydroxyphenylglyoxylate <=> 4-Hydroxybenzaldehyde. 4-Hydroxyphenylglyoxylate <=> 4-Hydroxybenzaldehyde + CO2 (R02672, EC 4.1.1.7). Catalysed by benzoylformate decarboxylase: mdlC (KOL96_18195).
Chloranil <=> Tetrachlorohydroquinone. Tetrachlorohydroquinone + NAD+ <=> Chloranil + NADH + H+ (R11585, EC 1.1.1.404). Catalysed by tetrachlorobenzoquinone reductase: KOL96_07595.
O-Phospho-L-serine <=> 3-Phosphonooxypyruvate. O-Phospho-L-serine + 2-Oxoglutarate <=> 3-Phosphonooxypyruvate + L-Glutamate (R04173, EC 2.6.1.52). Catalysed by phosphoserine aminotransferase: serC (KOL96_11910).
2,3,4,5-Tetrahydrodipicolinate <=> (2S,4S)-4-Hydroxy-2,3,4,5-tetrahydrodipicolinate. 2,3,4,5-Tetrahydrodipicolinate + NAD+ + H2O <=> (2S,4S)-4-Hydroxy-2,3,4,5-tetrahydrodipicolinate + NADH + H+ (R04198, EC 1.17.1.8). Catalysed by 4-hydroxy-tetrahydrodipicolinate reductase: dapB (KOL96_20505).
2,3,4,5-Tetrahydrodipicolinate <=> (2S,4S)-4-Hydroxy-2,3,4,5-tetrahydrodipicolinate. 2,3,4,5-Tetrahydrodipicolinate + NADP+ + H2O <=> (2S,4S)-4-Hydroxy-2,3,4,5-tetrahydrodipicolinate + NADPH + H+ (R04199, EC 1.17.1.8). Catalysed by 4-hydroxy-tetrahydrodipicolinate reductase: dapB.
3-Chloro-cis,cis-muconate <=> Protoanemonin. 3-Chloro-cis,cis-muconate <=> Protoanemonin + Hydrochloric acid + CO2 (R05390, EC 5.5.1.1). Catalysed by muconate cycloisomerase: KOL96_15080.
Protoanemonin <=> cis-Acetylacrylate. Protoanemonin + H2O <=> cis-Acetylacrylate (R05510, EC 3.1.1.45). Catalysed by carboxymethylenebutenolidase: KOL96_02395, KOL96_18395.
2,3,4,5-Tetrahydrodipicolinate <=> N-Succinyl-2-L-amino-6-oxoheptanedioate. Succinyl-CoA + 2,3,4,5-Tetrahydrodipicolinate + H2O <=> CoA + N-Succinyl-2-L-amino-6-oxoheptanedioate (R04365, EC 2.3.1.117). Catalysed by 2,3,4,5-tetrahydropyridine-2,6-dicarboxylate N-succinyltransferase: dapD (KOL96_14515).
N-Succinyl-LL-2,6-diaminoheptanedioate <=> N-Succinyl-2-L-amino-6-oxoheptanedioate. N-Succinyl-LL-2,6-diaminoheptanedioate + 2-Oxoglutarate <=> N-Succinyl-2-L-amino-6-oxoheptanedioate + L-Glutamate (R04475, EC 2.6.1.17). Catalysed by acetylornithine/N-succinyldiaminopimelate aminotransferase: KOL96_19290; N-succinyldiaminopimelate aminotransferase: dapC (KOL96_14520).
cis-4-Carboxymethylenebut-2-en-4-olide <=> 2-Maleylacetate. cis-4-Carboxymethylenebut-2-en-4-olide + H2O <=> 2-Maleylacetate (R03893, EC 3.1.1.45). Catalysed by carboxymethylenebutenolidase: KOL96_02395, KOL96_18395.
Ethanol <=> Acetaldehyde. Ethanol + 2 Ferricytochrome c <=> 2 Ferrocytochrome c + Acetaldehyde + 2 H+ (R05198, EC 1.1.2.8). Catalysed by alcohol dehydrogenase (cytochrome c): KOL96_18705.
Parathion <=> Paraoxon. Parathion + [Reduced NADPH---hemoprotein reductase] + Oxygen <=> Paraoxon + [Oxidized NADPH---hemoprotein reductase] + Sulfur + H2O (R05259, EC 1.14.14.1). Catalysed by cytochrome P450 / NADPH-cytochrome P450 reductase: KOL96_01345.
2-Chloroethanol <=> Chloroacetaldehyde. 2-Chloroethanol + 2 Ferricytochrome c <=> Chloroacetaldehyde + 2 Ferrocytochrome c + 2 H+ (R05285, EC 1.1.2.8). Catalysed by alcohol dehydrogenase (cytochrome c): KOL96_18705.
Chloroacetaldehyde <=> Chloroacetic acid. Chloroacetaldehyde + NAD+ + H2O <=> Chloroacetic acid + NADH + H+ (R05286, EC 1.2.1.3). Catalysed by aldehyde dehydrogenase (NAD+): KOL96_00845, KOL96_06455, KOL96_14965, KOL96_18845.
Chloroacetic acid <=> Glycolate. Chloroacetic acid + H2O <=> Glycolate + Hydrochloric acid (R05287, EC 3.8.1.2, 3.8.1.3). Catalysed by 2-haloacid dehalogenase: KOL96_06460, KOL96_14360; haloacetate dehalogenase: KOL96_08475.
4-Methylmuconolactone <=> 3-Methyl-cis,cis-hexadienedioate (R05300, EC 5.5.1.1). Catalysed by muconate cycloisomerase: KOL96_15080.
trans-3-Chloro-2-propene-1-ol <=> trans-3-Chloroallyl aldehyde. trans-3-Chloro-2-propene-1-ol + NAD+ <=> trans-3-Chloroallyl aldehyde + NADH + H+ (R05233, EC 1.1.1.1). Catalysed by alcohol dehydrogenase: KOL96_03895; S-(hydroxymethyl)glutathione dehydrogenase / alcohol dehydrogenase: KOL96_10755; alcohol dehydrogenase, propanol-preferring: KOL96_00245, adhP.
trans-3-Chloroallyl aldehyde <=> trans-3-Chloroacrylic acid. trans-3-Chloroallyl aldehyde + H2O <=> trans-3-Chloroacrylic acid + 2 H+ (R05237, EC 1.2.1.3). Catalysed by aldehyde dehydrogenase (NAD+): KOL96_00845, KOL96_06455, KOL96_14965, KOL96_18845.
cis-3-Chloro-2-propene-1-ol <=> cis-3-Chloroallyl aldehyde. cis-3-Chloro-2-propene-1-ol + NAD+ <=> cis-3-Chloroallyl aldehyde + NADH + H+ (R05234, EC 1.1.1.1). Catalysed by alcohol dehydrogenase: KOL96_03895; S-(hydroxymethyl)glutathione dehydrogenase / alcohol dehydrogenase: KOL96_10755; alcohol dehydrogenase, propanol-preferring: KOL96_00245, adhP.
cis-3-Chloroallyl aldehyde <=> cis-3-Chloroacrylic acid. cis-3-Chloroallyl aldehyde + H2O <=> cis-3-Chloroacrylic acid + 2 H+ (R05238, EC 1.2.1.3). Catalysed by aldehyde dehydrogenase (NAD+): KOL96_00845, KOL96_06455, KOL96_14965, KOL96_18845.
Benzoylacetyl-CoA <=> Benzoyl-CoA. Benzoylacetyl-CoA + CoA <=> Benzoyl-CoA + Acetyl-CoA (R05506, EC 2.3.1.16). Catalysed by acetyl-CoA acyltransferase: KOL96_09825.
3-(3-Hydroxyphenyl)propanoic acid <=> 3-(2,3-Dihydroxyphenyl)propanoate. 3-(3-Hydroxyphenyl)propanoic acid + Oxygen + NADH + H+ <=> 3-(2,3-Dihydroxyphenyl)propanoate + H2O + NAD+ (R06786, EC 1.14.13.127). Catalysed by 3-(3-hydroxy-phenyl)propionate hydroxylase: KOL96_07450.
4-Chlorocatechol <=> 3-Chloro-cis,cis-muconate. 4-Chlorocatechol + Oxygen <=> 3-Chloro-cis,cis-muconate (R04258, EC 1.13.11.1). Catalysed by catechol 1,2-dioxygenase: catA.
Lactoyl-CoA <=> (S)-Lactate. Lactoyl-CoA + Acetate <=> (S)-Lactate + Acetyl-CoA (R05508, EC 2.8.3.1). Catalysed by propionate CoA-transferase: KOL96_09805.
cis-2-Chloro-4-carboxymethylenebut-2-en-1,4-olide <=> 2-Chloromaleylacetate. cis-2-Chloro-4-carboxymethylenebut-2-en-1,4-olide + H2O <=> 2-Chloromaleylacetate (R05511, EC 3.1.1.45). Catalysed by carboxymethylenebutenolidase: KOL96_02395, KOL96_18395.
trans-4-Carboxymethylenebut-2-en-4-olide <=> 2-Maleylacetate. trans-4-Carboxymethylenebut-2-en-4-olide + H2O <=> 2-Maleylacetate (R06838, EC 3.1.1.45). Catalysed by carboxymethylenebutenolidase: KOL96_02395, KOL96_18395.
Ferulate <=> Feruloyl-CoA. Ferulate + CoA + ATP <=> Feruloyl-CoA + Products of ATP breakdown (R05744, EC 6.2.1.34). Catalysed by trans-feruloyl-CoA synthase: KOL96_05170.
N-Cyclohexylformamide <=> Cyclohexyl isocyanide. N-Cyclohexylformamide <=> Cyclohexyl isocyanide + H2O (R05771, EC 4.2.1.103). Catalysed by cyclohexyl-isocyanide hydratase: KOL96_03755.
(4S,7R)-4-Isopropenyl-7-methyl-2-oxo-oxepanone <=> (3S)-6-Hydroxy-3-isopropenyl-heptanoate. (4S,7R)-4-Isopropenyl-7-methyl-2-oxo-oxepanone + H2O <=> (3S)-6-Hydroxy-3-isopropenyl-heptanoate (R06392, EC 3.1.1.83). Catalysed by epsilon-lactone hydrolase: KOL96_09650.
2,5-Dichloro-carboxymethylenebut-2-en-4-olide <=> 2,5-Dichloro-4-oxohex-2-enedioate. 2,5-Dichloro-carboxymethylenebut-2-en-4-olide + H2O <=> 2,5-Dichloro-4-oxohex-2-enedioate (R06835, EC 3.1.1.45). Catalysed by carboxymethylenebutenolidase: KOL96_02395, KOL96_18395.
1-Hydroxymethylnaphthalene <=> 1-Naphthaldehyde. 1-Hydroxymethylnaphthalene + NAD+ <=> 1-Naphthaldehyde + NADH + H+ (R06917, EC 1.1.1.1). Catalysed by alcohol dehydrogenase: KOL96_03895; S-(hydroxymethyl)glutathione dehydrogenase / alcohol dehydrogenase: KOL96_10755; alcohol dehydrogenase, propanol-preferring: KOL96_00245, adhP.
(2-Naphthyl)methanol <=> 2-Naphthaldehyde. (2-Naphthyl)methanol + NAD+ <=> 2-Naphthaldehyde + NADH + H+ (R06927, EC 1.1.1.1). Catalysed by alcohol dehydrogenase: KOL96_03895; S-(hydroxymethyl)glutathione dehydrogenase / alcohol dehydrogenase: KOL96_10755; alcohol dehydrogenase, propanol-preferring: KOL96_00245, adhP.
2-Phenylacetamide <=> Phenylacetic acid. 2-Phenylacetamide + H2O <=> Phenylacetic acid + Ammonia (R02540, EC 3.5.1.4). Catalysed by amidase: KOL96_05115, KOL96_15190.
alpha-Oxo-benzeneacetic acid <=> Benzaldehyde. alpha-Oxo-benzeneacetic acid <=> Benzaldehyde + CO2 (R01764, EC 4.1.1.7). Catalysed by benzoylformate decarboxylase: mdlC.
3-Hydroxy-5-oxohexanoate <=> 3-Hydroxy-5-oxohexanoyl-CoA. 3-Hydroxy-5-oxohexanoate + Acetyl-CoA <=> 3-Hydroxy-5-oxohexanoyl-CoA + Acetate (R07832, EC 2.8.3.8). Catalysed by acetate CoA/acetoacetate CoA-transferase alpha subunit: KOL96_02850; acetate CoA/acetoacetate CoA-transferase beta subunit: KOL96_02855.
Thiobenzamide <=> Thiobenzamide S-oxide. Thiobenzamide + Oxygen + NADPH + H+ <=> Thiobenzamide S-oxide + NADP+ + H2O (R07836, EC 1.14.13.-). Catalysed by monooxygenase: KOL96_10250.
Thiobenzamide S-oxide <=> Thiobenzamide S,S-dioxide. Thiobenzamide S-oxide + NADPH + H+ + Oxygen <=> Thiobenzamide S,S-dioxide + NADP+ + H2O (R07837, EC 1.14.13.-). Catalysed by monooxygenase: KOL96_10250.
Benzamide <=> Benzoate. Benzamide + H2O <=> Benzoate + Ammonia (R05590, EC 3.5.1.4). Catalysed by amidase: KOL96_05115, KOL96_15190.
Links (R)-(+)-Citronellal and Citronellate. (R)-(+)-Citronellal + NAD+ + H2O <=> Citronellate + NADH + H+ (R08087, EC 1.2.1.-). Catalysed by citronellol/citronellal dehydrogenase: KOL96_08510.
Links (S)-(-)-Citronellal and Citronellate. (S)-(-)-Citronellal + NAD+ + H2O <=> Citronellate + NADH + H+ (R08096, EC 1.2.1.-). Catalysed by citronellol/citronellal dehydrogenase: KOL96_08510.
2-Fluorobenzoate <=> 2-Fluorocyclohexadiene-cis,cis-1,2-diol-1-carboxylate. 2-Fluorobenzoate + NADH + H+ + Oxygen <=> 2-Fluorocyclohexadiene-cis,cis-1,2-diol-1-carboxylate + NAD+ (R08100, EC 1.14.12.10). Catalysed by benzoate/toluate 1,2-dioxygenase subunit alpha: KOL96_15095; benzoate/toluate 1,2-dioxygenase subunit beta: benB; benzoate/toluate 1,2-dioxygenase reductase component: KOL96_15105.
2-Fluorobenzoate <=> 6-Fluorocyclohexadiene-cis,cis-1,2-diol-1-carboxylate. 2-Fluorobenzoate + NADH + H+ + Oxygen <=> 6-Fluorocyclohexadiene-cis,cis-1,2-diol-1-carboxylate + NAD+ (R08101, EC 1.14.12.10). Catalysed by benzoate/toluate 1,2-dioxygenase subunit alpha: KOL96_15095; benzoate/toluate 1,2-dioxygenase subunit beta: benB; benzoate/toluate 1,2-dioxygenase reductase component: KOL96_15105.
3-Fluorocatechol <=> 2-Fluoro-cis,cis-muconate. 3-Fluorocatechol + Oxygen <=> 2-Fluoro-cis,cis-muconate (R08114, EC 1.13.11.1). Catalysed by catechol 1,2-dioxygenase: catA.
5-Fluoromuconolactone <=> 2-Maleylacetate. 5-Fluoromuconolactone + H2O <=> 2-Maleylacetate + Hydrofluoric acid (R08120, EC 3.1.1.45). Catalysed by carboxymethylenebutenolidase: KOL96_02395, KOL96_18395.
4-Fluorocatechol <=> 3-Fluoro-cis,cis-muconate. 4-Fluorocatechol + Oxygen <=> 3-Fluoro-cis,cis-muconate (R08115, EC 1.13.11.1). Catalysed by catechol 1,2-dioxygenase: catA.
3-Fluoro-cis,cis-muconate <=> 4-Fluoromuconolactone (R08116, EC 5.5.1.1). Catalysed by muconate cycloisomerase: KOL96_15080.
4-Fluoromuconolactone <=> 2-Maleylacetate. 4-Fluoromuconolactone + H2O <=> 2-Maleylacetate + Hydrofluoric acid (R08121, EC 3.1.1.45). Catalysed by carboxymethylenebutenolidase: KOL96_02395, KOL96_18395.
3-Fluorobenzoate <=> 3-Fluorocyclohexadiene-cis,cis-1,2-diol-1-carboxylate. 3-Fluorobenzoate + NADH + Oxygen + H+ <=> 3-Fluorocyclohexadiene-cis,cis-1,2-diol-1-carboxylate + NAD+ (R08108, EC 1.14.12.10). Catalysed by benzoate/toluate 1,2-dioxygenase subunit alpha: KOL96_15095; benzoate/toluate 1,2-dioxygenase subunit beta: benB; benzoate/toluate 1,2-dioxygenase reductase component: KOL96_15105.
3-Fluorocyclohexadiene-cis,cis-1,2-diol-1-carboxylate <=> 3-Fluorocatechol. 3-Fluorocyclohexadiene-cis,cis-1,2-diol-1-carboxylate + NAD+ <=> 3-Fluorocatechol + NADH + CO2 + H+ (R08111, EC 1.3.1.25). Catalysed by dihydroxycyclohexadiene carboxylate dehydrogenase: KOL96_15110.
3-Fluorobenzoate <=> 5-Fluorocyclohexadiene-cis,cis-1,2-diol-1-carboxylate. 3-Fluorobenzoate + NADH + H+ + Oxygen <=> 5-Fluorocyclohexadiene-cis,cis-1,2-diol-1-carboxylate + NAD+ (R08109, EC 1.14.12.10). Catalysed by benzoate/toluate 1,2-dioxygenase subunit alpha: KOL96_15095; benzoate/toluate 1,2-dioxygenase subunit beta: benB; benzoate/toluate 1,2-dioxygenase reductase component: KOL96_15105.
5-Fluorocyclohexadiene-cis,cis-1,2-diol-1-carboxylate <=> 4-Fluorocatechol. 5-Fluorocyclohexadiene-cis,cis-1,2-diol-1-carboxylate + NAD+ <=> 4-Fluorocatechol + NADH + CO2 + H+ (R08112, EC 1.3.1.25). Catalysed by dihydroxycyclohexadiene carboxylate dehydrogenase: KOL96_15110.
4-Fluorobenzoate <=> 4-Fluorocyclohexadiene-cis,cis-1,2-diol-1-carboxylate. 4-Fluorobenzoate + NADH + H+ + Oxygen <=> 4-Fluorocyclohexadiene-cis,cis-1,2-diol-1-carboxylate + NAD+ (R08110, EC 1.14.12.10). Catalysed by benzoate/toluate 1,2-dioxygenase subunit alpha: KOL96_15095; benzoate/toluate 1,2-dioxygenase subunit beta: benB; benzoate/toluate 1,2-dioxygenase reductase component: KOL96_15105.
4-Fluorocyclohexadiene-cis,cis-1,2-diol-1-carboxylate <=> 4-Fluorocatechol. 4-Fluorocyclohexadiene-cis,cis-1,2-diol-1-carboxylate + NAD+ <=> 4-Fluorocatechol + NADH + CO2 + H+ (R08113, EC 1.3.1.25). Catalysed by dihydroxycyclohexadiene carboxylate dehydrogenase: KOL96_15110.
L-Fucono-1,5-lactone <=> L-Fuconate. L-Fucono-1,5-lactone + H2O <=> L-Fuconate (R10689, EC 3.1.1.120). Catalysed by L-fucono-1,5-lactonase: KOL96_14835.
L-Fuconate <=> 2-Dehydro-3-deoxy-L-fuconate. L-Fuconate <=> 2-Dehydro-3-deoxy-L-fuconate + H2O (R03688, EC 4.2.1.68). Catalysed by L-fuconate dehydratase: KOL96_14830.
2-Dehydro-3-deoxy-L-fuconate <=> 2,4-Diketo-3-deoxy-L-fuconate. 2-Dehydro-3-deoxy-L-fuconate + NAD+ <=> 2,4-Diketo-3-deoxy-L-fuconate + NADH + H+ (R10690, EC 1.1.1.434). Catalysed by 2-dehydro-3-deoxy-L-fuconate 4-dehydrogenase: KOL96_07400, KOL96_14820.
Tetrachlorocatechol <=> Tetrachloro-cis,cis-muconate. Tetrachlorocatechol + Oxygen <=> Tetrachloro-cis,cis-muconate (R09134, EC 1.13.11.1). Catalysed by catechol 1,2-dioxygenase: catA.
2,3,5-Trichlorodienelactone <=> 2,3,5-Trichloromaleylacetate. 2,3,5-Trichlorodienelactone + H2O <=> 2,3,5-Trichloromaleylacetate (R09136, EC 3.1.1.45). Catalysed by carboxymethylenebutenolidase: KOL96_02395, KOL96_18395.
3-Chloro-2-methyldienelactone <=> 3-Chloro-2-methylmaleylacetate. 3-Chloro-2-methyldienelactone + H2O <=> 3-Chloro-2-methylmaleylacetate (R09220, EC 3.1.1.45). Catalysed by carboxymethylenebutenolidase: KOL96_02395, KOL96_18395.
2-Chloro-5-methyl-cis-dienelactone <=> 2-Chloro-5-methylmaleylacetate. 2-Chloro-5-methyl-cis-dienelactone + H2O <=> 2-Chloro-5-methylmaleylacetate (R09222, EC 3.1.1.45). Catalysed by carboxymethylenebutenolidase: KOL96_02395, KOL96_18395.
3-Hydroxyaminophenol <=> Aminohydroquinone (R06988, EC 5.4.4.3). Catalysed by 3-(hydroxyamino)phenol mutase: KOL96_13495.
3-Hydroxyaminophenol <=> 4-Aminocatechol (R09284, EC 5.4.4.3). Catalysed by 3-(hydroxyamino)phenol mutase: KOL96_13495.
Links beta-Citronellol and (R)-(+)-Citronellal. beta-Citronellol + NAD+ <=> (R)-(+)-Citronellal + NADH + H+ (R10125, EC 1.1.1.-). Catalysed by citronellol/citronellal dehydrogenase: KOL96_08510.
Links (-)-Citronellol and (S)-(-)-Citronellal. (-)-Citronellol + NAD+ <=> (S)-(-)-Citronellal + NADH + H+ (R10126, EC 1.1.1.-). Catalysed by citronellol/citronellal dehydrogenase: KOL96_08510.
Methanesulfonic acid <=> Sulfite. Methanesulfonic acid + Reduced FMN + Oxygen <=> FMN + Sulfite + H2O + Formaldehyde (R10206, EC 1.14.14.34, 1.14.14.5). Catalysed by FMN reductase: msuE (KOL96_10910), ssuE (KOL96_14230); alkanesulfonate monooxygenase: ssuD (KOL96_14245).
beta-L-Fucopyranose <=> L-Fucono-1,5-lactone. beta-L-Fucopyranose + NADP+ <=> L-Fucono-1,5-lactone + NADPH + H+ (R13105, EC 1.1.1.435). Catalysed by L-fucose dehydrogenase: KOL96_14840.
3,24-Dioxocholest-4-en-26-oyl-CoA <=> 3-Oxochol-4-en-24-oyl-CoA. 3,24-Dioxocholest-4-en-26-oyl-CoA + CoA <=> 3-Oxochol-4-en-24-oyl-CoA + Propanoyl-CoA (R13467, EC 2.3.1.16). Catalysed by acetyl-CoA acyltransferase: KOL96_09825.
3,22-Dioxochol-4-en-24-oyl-CoA <=> 3-Oxopregnene-20-carboxyl-CoA. 3,22-Dioxochol-4-en-24-oyl-CoA + CoA <=> 3-Oxopregnene-20-carboxyl-CoA + Acetyl-CoA (R13471, EC 2.3.1.16). Catalysed by acetyl-CoA acyltransferase: KOL96_09825.
3-[(3aS,4S,5R,7aS)-5-Hydroxy-7a-methyl-1-oxooctahydro-1H-inden-4-yl]-3-oxopropanoyl-CoA <=> (3aS,4S,5R,7aS)-5-Hydroxy-7a-methyl-1-oxooctahydro-1H-indene-4-carboxyl-CoA + Acetyl-CoA. 3-[(3aS,4S,5R,7aS)-5-Hydroxy-7a-methyl-1-oxooctahydro-1H-inden-4-yl]-3-oxopropanoyl-CoA + CoA <=> (3aS,4S,5R,7aS)-5-Hydroxy-7a-methyl-1-oxooctahydro-1H-indene-4-carboxyl-CoA + Acetyl-CoA (R13479, EC 2.3.1.16). Catalysed by acetyl-CoA acyltransferase: KOL96_09825.
9-Carboxy-6-methyl-3,7-dioxononanoyl-CoA <=> 7-Carboxy-4-methyl-5-oxoheptanoyl-CoA. 9-Carboxy-6-methyl-3,7-dioxononanoyl-CoA + CoA <=> 7-Carboxy-4-methyl-5-oxoheptanoyl-CoA + Acetyl-CoA (R13483, EC 2.3.1.16). Catalysed by acetyl-CoA acyltransferase: KOL96_09825.

[Other genes on the map]
KOL96_14425: CoA transferase [K01796; EC 5.1.99.4]
kduI (KOL96_07415): 5-dehydro-4-deoxy-D-glucuronate isomerase [K01815; EC 5.3.1.17]
fdx (KOL96_12480): ISC system 2Fe-2S type ferredoxin [K04755]
KOL96_05160: p-hydroxycinnamoyl CoA hydratase/lyase [K18383; EC 4.1.2.61]

[Modules complete in this genome]
Pentose phosphate pathway, non-oxidative phase, fructose-6P => ribose-5P (M00007)
Entner-Doudoroff pathway, glucose-6P => glyceraldehyde-3P + pyruvate (M00008)
Homoprotocatechuate degradation, homoprotocatechuate => 2-oxohept-3-enedioate (M00533)
Dissimilatory nitrate reduction, nitrate => ammonia (M00530)
Benzoate degradation, benzoate => catechol / methylbenzoate => methylcatechol (M00551)
Sulfur oxidation, SOX system, thiosulfate => sulfate (M00595)
Catechol ortho-cleavage, catechol => 3-oxoadipate (M00568)
Phosphate acetyltransferase-acetate kinase pathway, acetyl-CoA => acetate (M00579)
CAM (Crassulacean acid metabolism), dark (M00168)
Methylcitrate cycle (M00982)

[Related pathways]
Glycolysis / Gluconeogenesis; Citrate cycle (TCA cycle); Pentose phosphate pathway; Fructose and mannose metabolism; Ascorbate and aldarate metabolism; Purine metabolism; Glycine, serine and threonine metabolism; Lysine biosynthesis; Lysine degradation; Tyrosine metabolism; Phenylalanine metabolism; Chlorocyclohexane and chlorobenzene degradation; Benzoate degradation; Fluorobenzoate degradation; Phosphonate and phosphinate metabolism; Inositol phosphate metabolism; Pyruvate metabolism; Xylene degradation; Toluene degradation; Chloroalkane and chloroalkene degradation; Naphthalene degradation; Aminobenzoate degradation; Glyoxylate and dicarboxylate metabolism; Nitrotoluene degradation; Styrene degradation; Methane metabolism; Carbon fixation by Calvin cycle; Other carbon fixation pathways; Vitamin B6 metabolism; Nicotinate and nicotinamide metabolism; Limonene degradation; Pinene, camphor and geraniol degradation; Nitrogen metabolism; Sulfur metabolism; Caprolactam degradation
